One subsystem of Gut microbiome atlas model msp_0464, a genome-scale metabolic model of [Eubacterium] ramulus 2 (metagenomic species pangenome msp_0464): 18 reactions.
The model file names no subsystems; reactions are grouped by the subsystem or pathway that their identifiers have in BiGG, VMH, KEGG or MetaCyc, so a group may be only a fragment of its pathway.

reaction | equation | compartment | EC | gene rule | PMID
L-Serine hydro-lyase (adding indoleglycerol-phosphate) | L-Serine + indol => H2O + L-Tryptophan | cytosol | 4.2.1.20 | - | -
L-Arogenate hydro-lyase (decarboxylating) | H+ + Pretyrosine => H2O + CO2 + L-Phenylalanine | cytosol | 4.2.1.51, 4.2.1.91 | - | -
Phosphoenolpyruvate:D-erythrose-4-phosphate | H2O + Phosphoenolpyruvate + D-Erythrose4-phosphate => Phosphate + H+ + DAHP | cytosol | 2.5.1.54, 4.1.2.15 | - | -
2-Dehydro-3-deoxy-D-arabino-heptonate 7-phosphate phosphate-lyase | DAHP => Phosphate + H+ + 5-Dehydroquinate | cytosol | 4.2.3.4, 4.6.1.3 | - | -
3-Dehydroquinate hydro-lyase | 5-Dehydroquinate => H2O + 3-Dehydroshikimate | cytosol | 4.2.1.10 | - | -
Shikimate:NADP+ 5-oxidoreductase | NADP + Shikimate <=> NADPH + H+ + 3-Dehydroshikimate | cytosol | 1.1.1.25, 1.1.1.282 | - | -
(1S,2R)-1-C-(indol-3-yl)glycerol 3-phosphate | Glyceraldehyde3-phosphate + indol => Indoleglycerol phosphate | cytosol | 4.1.2.8, 4.2.1.20 | - | -
ATP:shikimate 3-phosphotransferase | ATP + Shikimate => ADP + 3-phosphoshikimate | cytosol | 2.7.1.71 | - | -
Phosphoenolpyruvate:3-phosphoshikimate | Phosphoenolpyruvate + 3-phosphoshikimate <=> Phosphate + H+ + 5-O--1-Carboxyvinyl-3-phosphoshikimate | cytosol | 2.5.1.19 | - | -
5-O-(1-Carboxyvinyl)-3-phosphoshikimate phosphate-lyase | 5-O--1-Carboxyvinyl-3-phosphoshikimate => Phosphate + H+ + Chorismate | cytosol | 4.2.3.5 | - | -
Chorismate pyruvate-lyase (amino-accepting) | NH3 + Chorismate => H2O + Pyruvate + H+ + Anthranilate | cytosol | 4.1.3.27 | - | -
N-(5-Phospho-D-ribosyl)anthranilate:pyrophosphate | Anthranilate + PRPP => PPi + N-5-phosphoribosyl-anthranilate | cytosol | 2.4.2.18 | - | -
N-(5-Phospho-beta-D-ribosyl)anthranilate ketol-isomerase | N-5-phosphoribosyl-anthranilate <=> 1-(2-carboxyphenylamino)-1-deoxyribulose 5-phosphate | cytosol | 5.3.1.24 | - | -
1-(2-Carboxyphenylamino)-1-deoxy-D-ribulose-5-phosphate | H+ + 1-(2-carboxyphenylamino)-1-deoxyribulose 5-phosphate => H2O + CO2 + Indoleglycerol phosphate | cytosol | 4.1.1.48 | - | -
Chorismate pyruvate-lyase (amino-accepting) | L-Glutamine + Chorismate => Pyruvate + L-Glutamate + H+ + Anthranilate | cytosol | 4.1.3.27 | - | -
Chorismate pyruvatemutase | Chorismate => Prephenate | cytosol | 5.4.99.5 | - | -
Prephenate hydro-lyase (decarboxylating) | H+ + Prephenate => H2O + CO2 + Phenylpyruvate | cytosol | 4.2.1.51, 4.2.1.91 | - | -
Prephenate:NAD+ oxidoreductase(decarboxylating) | NAD + Prephenate => NADH + CO2 + p-hydroxyphenylpyruvate | cytosol | 1.3.1.12, 1.3.1.43, 1.3.1.52 | - | -

Subsystem: Phenylalanine, tyrosine and tryptophan biosynthesis